Reactions with no subsystem in Escherichia coli str. K-12 substr. MG1655 (part 24 of 165)
Subsystem of Merged_Matrix_Aarash_Sampling (opencobra/cobratoolbox), a genome-scale metabolic model of Escherichia coli str. K-12 substr. MG1655. It holds 21493 reactions and 207 genes.

reaction | equation | compartment | EC | gene rule | PMID
tl_elo_b0729_17_rib1 | 4896 EF-G.GTP + 374 EF-Tu.GTP.ala1-tRNA + 119 EF-Tu.GTP.ala2-tRNA + 85 EF-Tu.GTP.arg1-tRNA + 68 EF-Tu.GTP.asn1-tRNA + 187 EF-Tu.GTP.asp1-tRNA + 85 EF-Tu.GTP.cysT-tRNA + 119 EF-Tu.GTP.gln1-tRNA + 306 EF-Tu.GTP.glu1-tRNA + 646 EF-Tu.GTP.gly1-tRNA + 51 EF-Tu.GTP.glyU-tRNA + 102 EF-Tu.GTP.hisR-tRNA + 510 EF-Tu.GTP.ile1-tRNA + 187 EF-Tu.GTP.leu1-tRNA + 34 EF-Tu.GTP.leuU-tRNA + 17 EF-Tu.GTP.leuZ-tRNA + 374 EF-Tu.GTP.lys1-tRNA + 102 EF-Tu.GTP.met1-tRNA + 136 EF-Tu.GTP.phe1-tRNA + 170 EF-Tu.GTP.pro1-tRNA + 17 EF-Tu.GTP.pro2-tRNA + 68 EF-Tu.GTP.proM-tRNA + 68 EF-Tu.GTP.ser1-tRNA + 34 EF-Tu.GTP.ser2-tRNA + 17 EF-Tu.GTP.ser3-tRNA + 17 EF-Tu.GTP.serT-tRNA + 51 EF-Tu.GTP.serV-tRNA + 255 EF-Tu.GTP.thr1-tRNA + 136 EF-Tu.GTP.thr2-tRNA + 34 EF-Tu.GTP.thr3-tRNA + 17 EF-Tu.GTP.thrU-tRNA + 102 EF-Tu.GTP.tyr1-tRNA + 187 EF-Tu.GTP.val1-tRNA + 17 EF-Tu.GTP.val2-tRNA + 204 EF-Tu.GTP.val3-tRNA + 24480 mg2 + rib_ini_b0729_17 → rib_70_elo1_b0729_17_cplx | several | - | - | -
tl_elo_b0729_17_rib2 | 4879 H2O + rib_70_elo1_b0729_17_cplx → 4879 EF-G.GDP + 4879 EF-Tu.GDP + 374 ala1_tRNA + 119 ala2_tRNA + 85 arg1_tRNA + 68 asn1_tRNA + 187 asp1_tRNA + 85 cysT_tRNA + 17 fmet_tRNA + 119 gln1_tRNA + 306 glu1_tRNA + 646 gly1_tRNA + 51 glyU_tRNA + 9758 H+ + 102 hisR_tRNA + 510 ile1_tRNA + 187 leu1_tRNA + 34 leuU_tRNA + 17 leuZ_tRNA + 357 lys1_tRNA + 102 met1_tRNA + 24480 mg2 + 136 phe1_tRNA + 9758 Phosphate + 170 pro1_tRNA + 17 pro2_tRNA + 68 proM_tRNA + rib_70_elo2_b0729_17_cplx + 68 ser1_tRNA + 34 ser2_tRNA + 17 ser3_tRNA + 17 serT_tRNA + 51 serV_tRNA + 255 thr1_tRNA + 136 thr2_tRNA + 34 thr3_tRNA + 17 thrU_tRNA + 102 tyr1_tRNA + 187 val1_tRNA + 17 val2_tRNA + 204 val3_tRNA | several | - | - | -
tl_elo_b0729_1_rib1 | 288 EF-G.GTP + 22 EF-Tu.GTP.ala1-tRNA + 7 EF-Tu.GTP.ala2-tRNA + 5 EF-Tu.GTP.arg1-tRNA + 4 EF-Tu.GTP.asn1-tRNA + 11 EF-Tu.GTP.asp1-tRNA + 5 EF-Tu.GTP.cysT-tRNA + 7 EF-Tu.GTP.gln1-tRNA + 18 EF-Tu.GTP.glu1-tRNA + 38 EF-Tu.GTP.gly1-tRNA + 3 EF-Tu.GTP.glyU-tRNA + 6 EF-Tu.GTP.hisR-tRNA + 30 EF-Tu.GTP.ile1-tRNA + 11 EF-Tu.GTP.leu1-tRNA + 2 EF-Tu.GTP.leuU-tRNA + EF-Tu.GTP.leuZ-tRNA + 22 EF-Tu.GTP.lys1-tRNA + 6 EF-Tu.GTP.met1-tRNA + 8 EF-Tu.GTP.phe1-tRNA + 10 EF-Tu.GTP.pro1-tRNA + EF-Tu.GTP.pro2-tRNA + 4 EF-Tu.GTP.proM-tRNA + 4 EF-Tu.GTP.ser1-tRNA + 2 EF-Tu.GTP.ser2-tRNA + EF-Tu.GTP.ser3-tRNA + EF-Tu.GTP.serT-tRNA + 3 EF-Tu.GTP.serV-tRNA + 15 EF-Tu.GTP.thr1-tRNA + 8 EF-Tu.GTP.thr2-tRNA + 2 EF-Tu.GTP.thr3-tRNA + EF-Tu.GTP.thrU-tRNA + 6 EF-Tu.GTP.tyr1-tRNA + 11 EF-Tu.GTP.val1-tRNA + EF-Tu.GTP.val2-tRNA + 12 EF-Tu.GTP.val3-tRNA + 1440 mg2 + rib_ini_b0729_1 → rib_70_elo1_b0729_1_cplx | several | - | - | -
tl_elo_b0729_1_rib2 | 287 H2O + rib_70_elo1_b0729_1_cplx → 287 EF-G.GDP + 287 EF-Tu.GDP + 22 ala1_tRNA + 7 ala2_tRNA + 5 arg1_tRNA + 4 asn1_tRNA + 11 asp1_tRNA + 5 cysT_tRNA + fmet_tRNA + 7 gln1_tRNA + 18 glu1_tRNA + 38 gly1_tRNA + 3 glyU_tRNA + 574 H+ + 6 hisR_tRNA + 30 ile1_tRNA + 11 leu1_tRNA + 2 leuU_tRNA + leuZ_tRNA + 21 lys1_tRNA + 6 met1_tRNA + 1440 mg2 + 8 phe1_tRNA + 574 Phosphate + 10 pro1_tRNA + pro2_tRNA + 4 proM_tRNA + rib_70_elo2_b0729_1_cplx + 4 ser1_tRNA + 2 ser2_tRNA + ser3_tRNA + serT_tRNA + 3 serV_tRNA + 15 thr1_tRNA + 8 thr2_tRNA + 2 thr3_tRNA + thrU_tRNA + 6 tyr1_tRNA + 11 val1_tRNA + val2_tRNA + 12 val3_tRNA | several | - | - | -
tl_elo_b0729_8_rib1 | 2304 EF-G.GTP + 176 EF-Tu.GTP.ala1-tRNA + 56 EF-Tu.GTP.ala2-tRNA + 40 EF-Tu.GTP.arg1-tRNA + 32 EF-Tu.GTP.asn1-tRNA + 88 EF-Tu.GTP.asp1-tRNA + 40 EF-Tu.GTP.cysT-tRNA + 56 EF-Tu.GTP.gln1-tRNA + 144 EF-Tu.GTP.glu1-tRNA + 304 EF-Tu.GTP.gly1-tRNA + 24 EF-Tu.GTP.glyU-tRNA + 48 EF-Tu.GTP.hisR-tRNA + 240 EF-Tu.GTP.ile1-tRNA + 88 EF-Tu.GTP.leu1-tRNA + 16 EF-Tu.GTP.leuU-tRNA + 8 EF-Tu.GTP.leuZ-tRNA + 176 EF-Tu.GTP.lys1-tRNA + 48 EF-Tu.GTP.met1-tRNA + 64 EF-Tu.GTP.phe1-tRNA + 80 EF-Tu.GTP.pro1-tRNA + 8 EF-Tu.GTP.pro2-tRNA + 32 EF-Tu.GTP.proM-tRNA + 32 EF-Tu.GTP.ser1-tRNA + 16 EF-Tu.GTP.ser2-tRNA + 8 EF-Tu.GTP.ser3-tRNA + 8 EF-Tu.GTP.serT-tRNA + 24 EF-Tu.GTP.serV-tRNA + 120 EF-Tu.GTP.thr1-tRNA + 64 EF-Tu.GTP.thr2-tRNA + 16 EF-Tu.GTP.thr3-tRNA + 8 EF-Tu.GTP.thrU-tRNA + 48 EF-Tu.GTP.tyr1-tRNA + 88 EF-Tu.GTP.val1-tRNA + 8 EF-Tu.GTP.val2-tRNA + 96 EF-Tu.GTP.val3-tRNA + 11520 mg2 + rib_ini_b0729_8 → rib_70_elo1_b0729_8_cplx | several | - | - | -
tl_elo_b0729_8_rib2 | 2296 H2O + rib_70_elo1_b0729_8_cplx → 2296 EF-G.GDP + 2296 EF-Tu.GDP + 176 ala1_tRNA + 56 ala2_tRNA + 40 arg1_tRNA + 32 asn1_tRNA + 88 asp1_tRNA + 40 cysT_tRNA + 8 fmet_tRNA + 56 gln1_tRNA + 144 glu1_tRNA + 304 gly1_tRNA + 24 glyU_tRNA + 4592 H+ + 48 hisR_tRNA + 240 ile1_tRNA + 88 leu1_tRNA + 16 leuU_tRNA + 8 leuZ_tRNA + 168 lys1_tRNA + 48 met1_tRNA + 11520 mg2 + 64 phe1_tRNA + 4592 Phosphate + 80 pro1_tRNA + 8 pro2_tRNA + 32 proM_tRNA + rib_70_elo2_b0729_8_cplx + 32 ser1_tRNA + 16 ser2_tRNA + 8 ser3_tRNA + 8 serT_tRNA + 24 serV_tRNA + 120 thr1_tRNA + 64 thr2_tRNA + 16 thr3_tRNA + 8 thrU_tRNA + 48 tyr1_tRNA + 88 val1_tRNA + 8 val2_tRNA + 96 val3_tRNA | several | - | - | -
tl_elo_b0754_10_rib1 | 3490 EF-G.GTP + 260 EF-Tu.GTP.ala1-tRNA + 120 EF-Tu.GTP.ala2-tRNA + 150 EF-Tu.GTP.arg1-tRNA + 180 EF-Tu.GTP.asn1-tRNA + 220 EF-Tu.GTP.asp1-tRNA + 70 EF-Tu.GTP.cysT-tRNA + 80 EF-Tu.GTP.gln1-tRNA + 30 EF-Tu.GTP.gln2-tRNA + 220 EF-Tu.GTP.glu1-tRNA + 230 EF-Tu.GTP.gly1-tRNA + 60 EF-Tu.GTP.glyU-tRNA + 110 EF-Tu.GTP.hisR-tRNA + 240 EF-Tu.GTP.ile1-tRNA + 10 EF-Tu.GTP.ile2-tRNA + 210 EF-Tu.GTP.leu1-tRNA + 40 EF-Tu.GTP.leu2-tRNA + 60 EF-Tu.GTP.leuU-tRNA + 30 EF-Tu.GTP.leuZ-tRNA + 240 EF-Tu.GTP.lys1-tRNA + 70 EF-Tu.GTP.met1-tRNA + 80 EF-Tu.GTP.phe1-tRNA + 50 EF-Tu.GTP.pro1-tRNA + 40 EF-Tu.GTP.pro2-tRNA + 10 EF-Tu.GTP.proL-tRNA + 40 EF-Tu.GTP.proM-tRNA + 20 EF-Tu.GTP.ser1-tRNA + 10 EF-Tu.GTP.ser2-tRNA + 30 EF-Tu.GTP.ser3-tRNA + 20 EF-Tu.GTP.serT-tRNA + 100 EF-Tu.GTP.serV-tRNA + 80 EF-Tu.GTP.thr1-tRNA + 20 EF-Tu.GTP.thr2-tRNA + 40 EF-Tu.GTP.thr3-tRNA + 40 EF-Tu.GTP.trpT-tRNA + 60 EF-Tu.GTP.tyr1-tRNA + 130 EF-Tu.GTP.val1-tRNA + 40 EF-Tu.GTP.val2-tRNA + 50 EF-Tu.GTP.val3-tRNA + 17450 mg2 + rib_ini_b0754_10 → rib_70_elo1_b0754_10_cplx | several | - | - | -
tl_elo_b0754_10_rib2 | 3480 H2O + rib_70_elo1_b0754_10_cplx → 3480 EF-G.GDP + 3480 EF-Tu.GDP + 260 ala1_tRNA + 120 ala2_tRNA + 150 arg1_tRNA + 180 asn1_tRNA + 220 asp1_tRNA + 70 cysT_tRNA + 10 fmet_tRNA + 80 gln1_tRNA + 30 gln2_tRNA + 220 glu1_tRNA + 230 gly1_tRNA + 50 glyU_tRNA + 6960 H+ + 110 hisR_tRNA + 240 ile1_tRNA + 10 ile2_tRNA + 210 leu1_tRNA + 40 leu2_tRNA + 60 leuU_tRNA + 30 leuZ_tRNA + 240 lys1_tRNA + 70 met1_tRNA + 17450 mg2 + 80 phe1_tRNA + 6960 Phosphate + 50 pro1_tRNA + 40 pro2_tRNA + 10 proL_tRNA + 40 proM_tRNA + rib_70_elo2_b0754_10_cplx + 20 ser1_tRNA + 10 ser2_tRNA + 30 ser3_tRNA + 20 serT_tRNA + 100 serV_tRNA + 80 thr1_tRNA + 20 thr2_tRNA + 40 thr3_tRNA + 40 trpT_tRNA + 60 tyr1_tRNA + 130 val1_tRNA + 40 val2_tRNA + 50 val3_tRNA | several | - | - | -
tl_elo_b0754_1_rib1 | 349 EF-G.GTP + 26 EF-Tu.GTP.ala1-tRNA + 12 EF-Tu.GTP.ala2-tRNA + 15 EF-Tu.GTP.arg1-tRNA + 18 EF-Tu.GTP.asn1-tRNA + 22 EF-Tu.GTP.asp1-tRNA + 7 EF-Tu.GTP.cysT-tRNA + 8 EF-Tu.GTP.gln1-tRNA + 3 EF-Tu.GTP.gln2-tRNA + 22 EF-Tu.GTP.glu1-tRNA + 23 EF-Tu.GTP.gly1-tRNA + 6 EF-Tu.GTP.glyU-tRNA + 11 EF-Tu.GTP.hisR-tRNA + 24 EF-Tu.GTP.ile1-tRNA + EF-Tu.GTP.ile2-tRNA + 21 EF-Tu.GTP.leu1-tRNA + 4 EF-Tu.GTP.leu2-tRNA + 6 EF-Tu.GTP.leuU-tRNA + 3 EF-Tu.GTP.leuZ-tRNA + 24 EF-Tu.GTP.lys1-tRNA + 7 EF-Tu.GTP.met1-tRNA + 8 EF-Tu.GTP.phe1-tRNA + 5 EF-Tu.GTP.pro1-tRNA + 4 EF-Tu.GTP.pro2-tRNA + EF-Tu.GTP.proL-tRNA + 4 EF-Tu.GTP.proM-tRNA + 2 EF-Tu.GTP.ser1-tRNA + EF-Tu.GTP.ser2-tRNA + 3 EF-Tu.GTP.ser3-tRNA + 2 EF-Tu.GTP.serT-tRNA + 10 EF-Tu.GTP.serV-tRNA + 8 EF-Tu.GTP.thr1-tRNA + 2 EF-Tu.GTP.thr2-tRNA + 4 EF-Tu.GTP.thr3-tRNA + 4 EF-Tu.GTP.trpT-tRNA + 6 EF-Tu.GTP.tyr1-tRNA + 13 EF-Tu.GTP.val1-tRNA + 4 EF-Tu.GTP.val2-tRNA + 5 EF-Tu.GTP.val3-tRNA + 1745 mg2 + rib_ini_b0754_1 → rib_70_elo1_b0754_1_cplx | several | - | - | -
tl_elo_b0754_1_rib2 | 348 H2O + rib_70_elo1_b0754_1_cplx → 348 EF-G.GDP + 348 EF-Tu.GDP + 26 ala1_tRNA + 12 ala2_tRNA + 15 arg1_tRNA + 18 asn1_tRNA + 22 asp1_tRNA + 7 cysT_tRNA + fmet_tRNA + 8 gln1_tRNA + 3 gln2_tRNA + 22 glu1_tRNA + 23 gly1_tRNA + 5 glyU_tRNA + 696 H+ + 11 hisR_tRNA + 24 ile1_tRNA + ile2_tRNA + 21 leu1_tRNA + 4 leu2_tRNA + 6 leuU_tRNA + 3 leuZ_tRNA + 24 lys1_tRNA + 7 met1_tRNA + 1745 mg2 + 8 phe1_tRNA + 696 Phosphate + 5 pro1_tRNA + 4 pro2_tRNA + proL_tRNA + 4 proM_tRNA + rib_70_elo2_b0754_1_cplx + 2 ser1_tRNA + ser2_tRNA + 3 ser3_tRNA + 2 serT_tRNA + 10 serV_tRNA + 8 thr1_tRNA + 2 thr2_tRNA + 4 thr3_tRNA + 4 trpT_tRNA + 6 tyr1_tRNA + 13 val1_tRNA + 4 val2_tRNA + 5 val3_tRNA | several | - | - | -
tl_elo_b0754_20_rib1 | 6980 EF-G.GTP + 520 EF-Tu.GTP.ala1-tRNA + 240 EF-Tu.GTP.ala2-tRNA + 300 EF-Tu.GTP.arg1-tRNA + 360 EF-Tu.GTP.asn1-tRNA + 440 EF-Tu.GTP.asp1-tRNA + 140 EF-Tu.GTP.cysT-tRNA + 160 EF-Tu.GTP.gln1-tRNA + 60 EF-Tu.GTP.gln2-tRNA + 440 EF-Tu.GTP.glu1-tRNA + 460 EF-Tu.GTP.gly1-tRNA + 120 EF-Tu.GTP.glyU-tRNA + 220 EF-Tu.GTP.hisR-tRNA + 480 EF-Tu.GTP.ile1-tRNA + 20 EF-Tu.GTP.ile2-tRNA + 420 EF-Tu.GTP.leu1-tRNA + 80 EF-Tu.GTP.leu2-tRNA + 120 EF-Tu.GTP.leuU-tRNA + 60 EF-Tu.GTP.leuZ-tRNA + 480 EF-Tu.GTP.lys1-tRNA + 140 EF-Tu.GTP.met1-tRNA + 160 EF-Tu.GTP.phe1-tRNA + 100 EF-Tu.GTP.pro1-tRNA + 80 EF-Tu.GTP.pro2-tRNA + 20 EF-Tu.GTP.proL-tRNA + 80 EF-Tu.GTP.proM-tRNA + 40 EF-Tu.GTP.ser1-tRNA + 20 EF-Tu.GTP.ser2-tRNA + 60 EF-Tu.GTP.ser3-tRNA + 40 EF-Tu.GTP.serT-tRNA + 200 EF-Tu.GTP.serV-tRNA + 160 EF-Tu.GTP.thr1-tRNA + 40 EF-Tu.GTP.thr2-tRNA + 80 EF-Tu.GTP.thr3-tRNA + 80 EF-Tu.GTP.trpT-tRNA + 120 EF-Tu.GTP.tyr1-tRNA + 260 EF-Tu.GTP.val1-tRNA + 80 EF-Tu.GTP.val2-tRNA + 100 EF-Tu.GTP.val3-tRNA + 34900 mg2 + rib_ini_b0754_20 → rib_70_elo1_b0754_20_cplx | several | - | - | -
tl_elo_b0754_20_rib2 | 6960 H2O + rib_70_elo1_b0754_20_cplx → 6960 EF-G.GDP + 6960 EF-Tu.GDP + 520 ala1_tRNA + 240 ala2_tRNA + 300 arg1_tRNA + 360 asn1_tRNA + 440 asp1_tRNA + 140 cysT_tRNA + 20 fmet_tRNA + 160 gln1_tRNA + 60 gln2_tRNA + 440 glu1_tRNA + 460 gly1_tRNA + 100 glyU_tRNA + 13920 H+ + 220 hisR_tRNA + 480 ile1_tRNA + 20 ile2_tRNA + 420 leu1_tRNA + 80 leu2_tRNA + 120 leuU_tRNA + 60 leuZ_tRNA + 480 lys1_tRNA + 140 met1_tRNA + 34900 mg2 + 160 phe1_tRNA + 13920 Phosphate + 100 pro1_tRNA + 80 pro2_tRNA + 20 proL_tRNA + 80 proM_tRNA + rib_70_elo2_b0754_20_cplx + 40 ser1_tRNA + 20 ser2_tRNA + 60 ser3_tRNA + 40 serT_tRNA + 200 serV_tRNA + 160 thr1_tRNA + 40 thr2_tRNA + 80 thr3_tRNA + 80 trpT_tRNA + 120 tyr1_tRNA + 260 val1_tRNA + 80 val2_tRNA + 100 val3_tRNA | several | - | - | -
tl_elo_b0755_14_rib1 | 3486 EF-G.GTP + 336 EF-Tu.GTP.ala1-tRNA + 182 EF-Tu.GTP.arg1-tRNA + 168 EF-Tu.GTP.asn1-tRNA + 182 EF-Tu.GTP.asp1-tRNA + 84 EF-Tu.GTP.gln1-tRNA + 364 EF-Tu.GTP.glu1-tRNA + 210 EF-Tu.GTP.gly1-tRNA + 70 EF-Tu.GTP.hisR-tRNA + 126 EF-Tu.GTP.ile1-tRNA + 322 EF-Tu.GTP.leu1-tRNA + 14 EF-Tu.GTP.leu2-tRNA + 42 EF-Tu.GTP.leuU-tRNA + 14 EF-Tu.GTP.leuZ-tRNA + 308 EF-Tu.GTP.lys1-tRNA + 28 EF-Tu.GTP.met1-tRNA + 84 EF-Tu.GTP.phe1-tRNA + 126 EF-Tu.GTP.pro1-tRNA + 14 EF-Tu.GTP.pro2-tRNA + 14 EF-Tu.GTP.proL-tRNA + 14 EF-Tu.GTP.ser1-tRNA + 42 EF-Tu.GTP.ser2-tRNA + 98 EF-Tu.GTP.serV-tRNA + 42 EF-Tu.GTP.thr1-tRNA + 98 EF-Tu.GTP.thr2-tRNA + 14 EF-Tu.GTP.thr3-tRNA + 98 EF-Tu.GTP.trpT-tRNA + 168 EF-Tu.GTP.tyr1-tRNA + 168 EF-Tu.GTP.val1-tRNA + 56 EF-Tu.GTP.val3-tRNA + 17430 mg2 + rib_ini_b0755_14 → rib_70_elo1_b0755_14_cplx | several | - | - | -
tl_elo_b0755_14_rib2 | 3472 H2O + rib_70_elo1_b0755_14_cplx → 3472 EF-G.GDP + 3472 EF-Tu.GDP + 336 ala1_tRNA + 182 arg1_tRNA + 168 asn1_tRNA + 182 asp1_tRNA + 14 fmet_tRNA + 84 gln1_tRNA + 364 glu1_tRNA + 210 gly1_tRNA + 6944 H+ + 70 hisR_tRNA + 126 ile1_tRNA + 322 leu1_tRNA + 14 leu2_tRNA + 42 leuU_tRNA + 14 leuZ_tRNA + 294 lys1_tRNA + 28 met1_tRNA + 17430 mg2 + 84 phe1_tRNA + 6944 Phosphate + 126 pro1_tRNA + 14 pro2_tRNA + 14 proL_tRNA + rib_70_elo2_b0755_14_cplx + 14 ser1_tRNA + 42 ser2_tRNA + 98 serV_tRNA + 42 thr1_tRNA + 98 thr2_tRNA + 14 thr3_tRNA + 98 trpT_tRNA + 168 tyr1_tRNA + 168 val1_tRNA + 56 val3_tRNA | several | - | - | -
tl_elo_b0755_1_rib1 | 249 EF-G.GTP + 24 EF-Tu.GTP.ala1-tRNA + 13 EF-Tu.GTP.arg1-tRNA + 12 EF-Tu.GTP.asn1-tRNA + 13 EF-Tu.GTP.asp1-tRNA + 6 EF-Tu.GTP.gln1-tRNA + 26 EF-Tu.GTP.glu1-tRNA + 15 EF-Tu.GTP.gly1-tRNA + 5 EF-Tu.GTP.hisR-tRNA + 9 EF-Tu.GTP.ile1-tRNA + 23 EF-Tu.GTP.leu1-tRNA + EF-Tu.GTP.leu2-tRNA + 3 EF-Tu.GTP.leuU-tRNA + EF-Tu.GTP.leuZ-tRNA + 22 EF-Tu.GTP.lys1-tRNA + 2 EF-Tu.GTP.met1-tRNA + 6 EF-Tu.GTP.phe1-tRNA + 9 EF-Tu.GTP.pro1-tRNA + EF-Tu.GTP.pro2-tRNA + EF-Tu.GTP.proL-tRNA + EF-Tu.GTP.ser1-tRNA + 3 EF-Tu.GTP.ser2-tRNA + 7 EF-Tu.GTP.serV-tRNA + 3 EF-Tu.GTP.thr1-tRNA + 7 EF-Tu.GTP.thr2-tRNA + EF-Tu.GTP.thr3-tRNA + 7 EF-Tu.GTP.trpT-tRNA + 12 EF-Tu.GTP.tyr1-tRNA + 12 EF-Tu.GTP.val1-tRNA + 4 EF-Tu.GTP.val3-tRNA + 1245 mg2 + rib_ini_b0755_1 → rib_70_elo1_b0755_1_cplx | several | - | - | -
tl_elo_b0755_1_rib2 | 248 H2O + rib_70_elo1_b0755_1_cplx → 248 EF-G.GDP + 248 EF-Tu.GDP + 24 ala1_tRNA + 13 arg1_tRNA + 12 asn1_tRNA + 13 asp1_tRNA + fmet_tRNA + 6 gln1_tRNA + 26 glu1_tRNA + 15 gly1_tRNA + 496 H+ + 5 hisR_tRNA + 9 ile1_tRNA + 23 leu1_tRNA + leu2_tRNA + 3 leuU_tRNA + leuZ_tRNA + 21 lys1_tRNA + 2 met1_tRNA + 1245 mg2 + 6 phe1_tRNA + 496 Phosphate + 9 pro1_tRNA + pro2_tRNA + proL_tRNA + rib_70_elo2_b0755_1_cplx + ser1_tRNA + 3 ser2_tRNA + 7 serV_tRNA + 3 thr1_tRNA + 7 thr2_tRNA + thr3_tRNA + 7 trpT_tRNA + 12 tyr1_tRNA + 12 val1_tRNA + 4 val3_tRNA | several | - | - | -
tl_elo_b0755_7_rib1 | 1743 EF-G.GTP + 168 EF-Tu.GTP.ala1-tRNA + 91 EF-Tu.GTP.arg1-tRNA + 84 EF-Tu.GTP.asn1-tRNA + 91 EF-Tu.GTP.asp1-tRNA + 42 EF-Tu.GTP.gln1-tRNA + 182 EF-Tu.GTP.glu1-tRNA + 105 EF-Tu.GTP.gly1-tRNA + 35 EF-Tu.GTP.hisR-tRNA + 63 EF-Tu.GTP.ile1-tRNA + 161 EF-Tu.GTP.leu1-tRNA + 7 EF-Tu.GTP.leu2-tRNA + 21 EF-Tu.GTP.leuU-tRNA + 7 EF-Tu.GTP.leuZ-tRNA + 154 EF-Tu.GTP.lys1-tRNA + 14 EF-Tu.GTP.met1-tRNA + 42 EF-Tu.GTP.phe1-tRNA + 63 EF-Tu.GTP.pro1-tRNA + 7 EF-Tu.GTP.pro2-tRNA + 7 EF-Tu.GTP.proL-tRNA + 7 EF-Tu.GTP.ser1-tRNA + 21 EF-Tu.GTP.ser2-tRNA + 49 EF-Tu.GTP.serV-tRNA + 21 EF-Tu.GTP.thr1-tRNA + 49 EF-Tu.GTP.thr2-tRNA + 7 EF-Tu.GTP.thr3-tRNA + 49 EF-Tu.GTP.trpT-tRNA + 84 EF-Tu.GTP.tyr1-tRNA + 84 EF-Tu.GTP.val1-tRNA + 28 EF-Tu.GTP.val3-tRNA + 8715 mg2 + rib_ini_b0755_7 → rib_70_elo1_b0755_7_cplx | several | - | - | -
tl_elo_b0755_7_rib2 | 1736 H2O + rib_70_elo1_b0755_7_cplx → 1736 EF-G.GDP + 1736 EF-Tu.GDP + 168 ala1_tRNA + 91 arg1_tRNA + 84 asn1_tRNA + 91 asp1_tRNA + 7 fmet_tRNA + 42 gln1_tRNA + 182 glu1_tRNA + 105 gly1_tRNA + 3472 H+ + 35 hisR_tRNA + 63 ile1_tRNA + 161 leu1_tRNA + 7 leu2_tRNA + 21 leuU_tRNA + 7 leuZ_tRNA + 147 lys1_tRNA + 14 met1_tRNA + 8715 mg2 + 42 phe1_tRNA + 3472 Phosphate + 63 pro1_tRNA + 7 pro2_tRNA + 7 proL_tRNA + rib_70_elo2_b0755_7_cplx + 7 ser1_tRNA + 21 ser2_tRNA + 49 serV_tRNA + 21 thr1_tRNA + 49 thr2_tRNA + 7 thr3_tRNA + 49 trpT_tRNA + 84 tyr1_tRNA + 84 val1_tRNA + 28 val3_tRNA | several | - | - | -
tl_elo_b0767_19_rib1 | 6270 EF-G.GTP + 266 EF-Tu.GTP.ala1-tRNA + 171 EF-Tu.GTP.ala2-tRNA + 247 EF-Tu.GTP.arg1-tRNA + 247 EF-Tu.GTP.asn1-tRNA + 418 EF-Tu.GTP.asp1-tRNA + 95 EF-Tu.GTP.cysT-tRNA + 247 EF-Tu.GTP.gln1-tRNA + 76 EF-Tu.GTP.gln2-tRNA + 361 EF-Tu.GTP.glu1-tRNA + 361 EF-Tu.GTP.gly1-tRNA + 19 EF-Tu.GTP.glyT-tRNA + 133 EF-Tu.GTP.glyU-tRNA + 304 EF-Tu.GTP.hisR-tRNA + 247 EF-Tu.GTP.ile1-tRNA + 304 EF-Tu.GTP.leu1-tRNA + 19 EF-Tu.GTP.leu2-tRNA + 38 EF-Tu.GTP.leuU-tRNA + 19 EF-Tu.GTP.leuW-tRNA + 57 EF-Tu.GTP.leuZ-tRNA + 152 EF-Tu.GTP.lys1-tRNA + 95 EF-Tu.GTP.met1-tRNA + 190 EF-Tu.GTP.phe1-tRNA + 247 EF-Tu.GTP.pro1-tRNA + 57 EF-Tu.GTP.pro2-tRNA + 76 EF-Tu.GTP.proM-tRNA + 57 EF-Tu.GTP.ser1-tRNA + 57 EF-Tu.GTP.ser2-tRNA + 38 EF-Tu.GTP.ser3-tRNA + 38 EF-Tu.GTP.serT-tRNA + 228 EF-Tu.GTP.serV-tRNA + 171 EF-Tu.GTP.thr1-tRNA + 133 EF-Tu.GTP.thr3-tRNA + 38 EF-Tu.GTP.thrU-tRNA + 95 EF-Tu.GTP.trpT-tRNA + 209 EF-Tu.GTP.tyr1-tRNA + 304 EF-Tu.GTP.val1-tRNA + 247 EF-Tu.GTP.val2-tRNA + 209 EF-Tu.GTP.val3-tRNA + 31350 mg2 + rib_ini_b0767_19 → rib_70_elo1_b0767_19_cplx | several | - | - | -
tl_elo_b0767_19_rib2 | 6251 H2O + rib_70_elo1_b0767_19_cplx → 6251 EF-G.GDP + 6251 EF-Tu.GDP + 266 ala1_tRNA + 171 ala2_tRNA + 247 arg1_tRNA + 247 asn1_tRNA + 418 asp1_tRNA + 95 cysT_tRNA + 19 fmet_tRNA + 247 gln1_tRNA + 76 gln2_tRNA + 361 glu1_tRNA + 361 gly1_tRNA + 19 glyT_tRNA + 133 glyU_tRNA + 12502 H+ + 285 hisR_tRNA + 247 ile1_tRNA + 304 leu1_tRNA + 19 leu2_tRNA + 38 leuU_tRNA + 19 leuW_tRNA + 57 leuZ_tRNA + 152 lys1_tRNA + 95 met1_tRNA + 31350 mg2 + 190 phe1_tRNA + 12502 Phosphate + 247 pro1_tRNA + 57 pro2_tRNA + 76 proM_tRNA + rib_70_elo2_b0767_19_cplx + 57 ser1_tRNA + 57 ser2_tRNA + 38 ser3_tRNA + 38 serT_tRNA + 228 serV_tRNA + 171 thr1_tRNA + 133 thr3_tRNA + 38 thrU_tRNA + 95 trpT_tRNA + 209 tyr1_tRNA + 304 val1_tRNA + 247 val2_tRNA + 209 val3_tRNA | several | - | - | -
tl_elo_b0767_1_rib1 | 330 EF-G.GTP + 14 EF-Tu.GTP.ala1-tRNA + 9 EF-Tu.GTP.ala2-tRNA + 13 EF-Tu.GTP.arg1-tRNA + 13 EF-Tu.GTP.asn1-tRNA + 22 EF-Tu.GTP.asp1-tRNA + 5 EF-Tu.GTP.cysT-tRNA + 13 EF-Tu.GTP.gln1-tRNA + 4 EF-Tu.GTP.gln2-tRNA + 19 EF-Tu.GTP.glu1-tRNA + 19 EF-Tu.GTP.gly1-tRNA + EF-Tu.GTP.glyT-tRNA + 7 EF-Tu.GTP.glyU-tRNA + 16 EF-Tu.GTP.hisR-tRNA + 13 EF-Tu.GTP.ile1-tRNA + 16 EF-Tu.GTP.leu1-tRNA + EF-Tu.GTP.leu2-tRNA + 2 EF-Tu.GTP.leuU-tRNA + EF-Tu.GTP.leuW-tRNA + 3 EF-Tu.GTP.leuZ-tRNA + 8 EF-Tu.GTP.lys1-tRNA + 5 EF-Tu.GTP.met1-tRNA + 10 EF-Tu.GTP.phe1-tRNA + 13 EF-Tu.GTP.pro1-tRNA + 3 EF-Tu.GTP.pro2-tRNA + 4 EF-Tu.GTP.proM-tRNA + 3 EF-Tu.GTP.ser1-tRNA + 3 EF-Tu.GTP.ser2-tRNA + 2 EF-Tu.GTP.ser3-tRNA + 2 EF-Tu.GTP.serT-tRNA + 12 EF-Tu.GTP.serV-tRNA + 9 EF-Tu.GTP.thr1-tRNA + 7 EF-Tu.GTP.thr3-tRNA + 2 EF-Tu.GTP.thrU-tRNA + 5 EF-Tu.GTP.trpT-tRNA + 11 EF-Tu.GTP.tyr1-tRNA + 16 EF-Tu.GTP.val1-tRNA + 13 EF-Tu.GTP.val2-tRNA + 11 EF-Tu.GTP.val3-tRNA + 1650 mg2 + rib_ini_b0767_1 → rib_70_elo1_b0767_1_cplx | several | - | - | -
tl_elo_b0767_1_rib2 | 329 H2O + rib_70_elo1_b0767_1_cplx → 329 EF-G.GDP + 329 EF-Tu.GDP + 14 ala1_tRNA + 9 ala2_tRNA + 13 arg1_tRNA + 13 asn1_tRNA + 22 asp1_tRNA + 5 cysT_tRNA + fmet_tRNA + 13 gln1_tRNA + 4 gln2_tRNA + 19 glu1_tRNA + 19 gly1_tRNA + glyT_tRNA + 7 glyU_tRNA + 658 H+ + 15 hisR_tRNA + 13 ile1_tRNA + 16 leu1_tRNA + leu2_tRNA + 2 leuU_tRNA + leuW_tRNA + 3 leuZ_tRNA + 8 lys1_tRNA + 5 met1_tRNA + 1650 mg2 + 10 phe1_tRNA + 658 Phosphate + 13 pro1_tRNA + 3 pro2_tRNA + 4 proM_tRNA + rib_70_elo2_b0767_1_cplx + 3 ser1_tRNA + 3 ser2_tRNA + 2 ser3_tRNA + 2 serT_tRNA + 12 serV_tRNA + 9 thr1_tRNA + 7 thr3_tRNA + 2 thrU_tRNA + 5 trpT_tRNA + 11 tyr1_tRNA + 16 val1_tRNA + 13 val2_tRNA + 11 val3_tRNA | several | - | - | -
tl_elo_b0767_9_rib1 | 2970 EF-G.GTP + 126 EF-Tu.GTP.ala1-tRNA + 81 EF-Tu.GTP.ala2-tRNA + 117 EF-Tu.GTP.arg1-tRNA + 117 EF-Tu.GTP.asn1-tRNA + 198 EF-Tu.GTP.asp1-tRNA + 45 EF-Tu.GTP.cysT-tRNA + 117 EF-Tu.GTP.gln1-tRNA + 36 EF-Tu.GTP.gln2-tRNA + 171 EF-Tu.GTP.glu1-tRNA + 171 EF-Tu.GTP.gly1-tRNA + 9 EF-Tu.GTP.glyT-tRNA + 63 EF-Tu.GTP.glyU-tRNA + 144 EF-Tu.GTP.hisR-tRNA + 117 EF-Tu.GTP.ile1-tRNA + 144 EF-Tu.GTP.leu1-tRNA + 9 EF-Tu.GTP.leu2-tRNA + 18 EF-Tu.GTP.leuU-tRNA + 9 EF-Tu.GTP.leuW-tRNA + 27 EF-Tu.GTP.leuZ-tRNA + 72 EF-Tu.GTP.lys1-tRNA + 45 EF-Tu.GTP.met1-tRNA + 90 EF-Tu.GTP.phe1-tRNA + 117 EF-Tu.GTP.pro1-tRNA + 27 EF-Tu.GTP.pro2-tRNA + 36 EF-Tu.GTP.proM-tRNA + 27 EF-Tu.GTP.ser1-tRNA + 27 EF-Tu.GTP.ser2-tRNA + 18 EF-Tu.GTP.ser3-tRNA + 18 EF-Tu.GTP.serT-tRNA + 108 EF-Tu.GTP.serV-tRNA + 81 EF-Tu.GTP.thr1-tRNA + 63 EF-Tu.GTP.thr3-tRNA + 18 EF-Tu.GTP.thrU-tRNA + 45 EF-Tu.GTP.trpT-tRNA + 99 EF-Tu.GTP.tyr1-tRNA + 144 EF-Tu.GTP.val1-tRNA + 117 EF-Tu.GTP.val2-tRNA + 99 EF-Tu.GTP.val3-tRNA + 14850 mg2 + rib_ini_b0767_9 → rib_70_elo1_b0767_9_cplx | several | - | - | -
tl_elo_b0767_9_rib2 | 2961 H2O + rib_70_elo1_b0767_9_cplx → 2961 EF-G.GDP + 2961 EF-Tu.GDP + 126 ala1_tRNA + 81 ala2_tRNA + 117 arg1_tRNA + 117 asn1_tRNA + 198 asp1_tRNA + 45 cysT_tRNA + 9 fmet_tRNA + 117 gln1_tRNA + 36 gln2_tRNA + 171 glu1_tRNA + 171 gly1_tRNA + 9 glyT_tRNA + 63 glyU_tRNA + 5922 H+ + 135 hisR_tRNA + 117 ile1_tRNA + 144 leu1_tRNA + 9 leu2_tRNA + 18 leuU_tRNA + 9 leuW_tRNA + 27 leuZ_tRNA + 72 lys1_tRNA + 45 met1_tRNA + 14850 mg2 + 90 phe1_tRNA + 5922 Phosphate + 117 pro1_tRNA + 27 pro2_tRNA + 36 proM_tRNA + rib_70_elo2_b0767_9_cplx + 27 ser1_tRNA + 27 ser2_tRNA + 18 ser3_tRNA + 18 serT_tRNA + 108 serV_tRNA + 81 thr1_tRNA + 63 thr3_tRNA + 18 thrU_tRNA + 45 trpT_tRNA + 99 tyr1_tRNA + 144 val1_tRNA + 117 val2_tRNA + 99 val3_tRNA | several | - | - | -
tl_elo_b0828_18_rib1 | 5760 EF-G.GTP + 576 EF-Tu.GTP.ala1-tRNA + 270 EF-Tu.GTP.ala2-tRNA + 234 EF-Tu.GTP.arg1-tRNA + 36 EF-Tu.GTP.argX-tRNA + 180 EF-Tu.GTP.asn1-tRNA + 252 EF-Tu.GTP.asp1-tRNA + 90 EF-Tu.GTP.cysT-tRNA + 90 EF-Tu.GTP.gln1-tRNA + 54 EF-Tu.GTP.gln2-tRNA + 450 EF-Tu.GTP.glu1-tRNA + 486 EF-Tu.GTP.gly1-tRNA + 108 EF-Tu.GTP.glyT-tRNA + 108 EF-Tu.GTP.glyU-tRNA + 108 EF-Tu.GTP.hisR-tRNA + 234 EF-Tu.GTP.ile1-tRNA + 234 EF-Tu.GTP.leu1-tRNA + 72 EF-Tu.GTP.leu2-tRNA + 90 EF-Tu.GTP.leuU-tRNA + 36 EF-Tu.GTP.leuW-tRNA + 126 EF-Tu.GTP.leuZ-tRNA + 162 EF-Tu.GTP.lys1-tRNA + 216 EF-Tu.GTP.met1-tRNA + 126 EF-Tu.GTP.phe1-tRNA + 72 EF-Tu.GTP.pro1-tRNA + 18 EF-Tu.GTP.pro2-tRNA + 36 EF-Tu.GTP.proL-tRNA + 54 EF-Tu.GTP.proM-tRNA + 36 EF-Tu.GTP.ser1-tRNA + 54 EF-Tu.GTP.ser2-tRNA + 18 EF-Tu.GTP.ser3-tRNA + 180 EF-Tu.GTP.serV-tRNA + 198 EF-Tu.GTP.thr1-tRNA + 108 EF-Tu.GTP.thr3-tRNA + 36 EF-Tu.GTP.thrU-tRNA + 18 EF-Tu.GTP.trpT-tRNA + 144 EF-Tu.GTP.tyr1-tRNA + 234 EF-Tu.GTP.val1-tRNA + 108 EF-Tu.GTP.val2-tRNA + 108 EF-Tu.GTP.val3-tRNA + 28800 mg2 + rib_ini_b0828_18 → rib_70_elo1_b0828_18_cplx | several | - | - | -
tl_elo_b0828_18_rib2 | 5742 H2O + rib_70_elo1_b0828_18_cplx → 5742 EF-G.GDP + 5742 EF-Tu.GDP + 576 ala1_tRNA + 270 ala2_tRNA + 234 arg1_tRNA + 36 argX_tRNA + 180 asn1_tRNA + 252 asp1_tRNA + 90 cysT_tRNA + 18 fmet_tRNA + 72 gln1_tRNA + 54 gln2_tRNA + 450 glu1_tRNA + 486 gly1_tRNA + 108 glyT_tRNA + 108 glyU_tRNA + 11484 H+ + 108 hisR_tRNA + 234 ile1_tRNA + 234 leu1_tRNA + 72 leu2_tRNA + 90 leuU_tRNA + 36 leuW_tRNA + 126 leuZ_tRNA + 162 lys1_tRNA + 216 met1_tRNA + 28800 mg2 + 126 phe1_tRNA + 11484 Phosphate + 72 pro1_tRNA + 18 pro2_tRNA + 36 proL_tRNA + 54 proM_tRNA + rib_70_elo2_b0828_18_cplx + 36 ser1_tRNA + 54 ser2_tRNA + 18 ser3_tRNA + 180 serV_tRNA + 198 thr1_tRNA + 108 thr3_tRNA + 36 thrU_tRNA + 18 trpT_tRNA + 144 tyr1_tRNA + 234 val1_tRNA + 108 val2_tRNA + 108 val3_tRNA | several | - | - | -
tl_elo_b0828_1_rib1 | 320 EF-G.GTP + 32 EF-Tu.GTP.ala1-tRNA + 15 EF-Tu.GTP.ala2-tRNA + 13 EF-Tu.GTP.arg1-tRNA + 2 EF-Tu.GTP.argX-tRNA + 10 EF-Tu.GTP.asn1-tRNA + 14 EF-Tu.GTP.asp1-tRNA + 5 EF-Tu.GTP.cysT-tRNA + 5 EF-Tu.GTP.gln1-tRNA + 3 EF-Tu.GTP.gln2-tRNA + 25 EF-Tu.GTP.glu1-tRNA + 27 EF-Tu.GTP.gly1-tRNA + 6 EF-Tu.GTP.glyT-tRNA + 6 EF-Tu.GTP.glyU-tRNA + 6 EF-Tu.GTP.hisR-tRNA + 13 EF-Tu.GTP.ile1-tRNA + 13 EF-Tu.GTP.leu1-tRNA + 4 EF-Tu.GTP.leu2-tRNA + 5 EF-Tu.GTP.leuU-tRNA + 2 EF-Tu.GTP.leuW-tRNA + 7 EF-Tu.GTP.leuZ-tRNA + 9 EF-Tu.GTP.lys1-tRNA + 12 EF-Tu.GTP.met1-tRNA + 7 EF-Tu.GTP.phe1-tRNA + 4 EF-Tu.GTP.pro1-tRNA + EF-Tu.GTP.pro2-tRNA + 2 EF-Tu.GTP.proL-tRNA + 3 EF-Tu.GTP.proM-tRNA + 2 EF-Tu.GTP.ser1-tRNA + 3 EF-Tu.GTP.ser2-tRNA + EF-Tu.GTP.ser3-tRNA + 10 EF-Tu.GTP.serV-tRNA + 11 EF-Tu.GTP.thr1-tRNA + 6 EF-Tu.GTP.thr3-tRNA + 2 EF-Tu.GTP.thrU-tRNA + EF-Tu.GTP.trpT-tRNA + 8 EF-Tu.GTP.tyr1-tRNA + 13 EF-Tu.GTP.val1-tRNA + 6 EF-Tu.GTP.val2-tRNA + 6 EF-Tu.GTP.val3-tRNA + 1600 mg2 + rib_ini_b0828_1 → rib_70_elo1_b0828_1_cplx | several | - | - | -
tl_elo_b0828_1_rib2 | 319 H2O + rib_70_elo1_b0828_1_cplx → 319 EF-G.GDP + 319 EF-Tu.GDP + 32 ala1_tRNA + 15 ala2_tRNA + 13 arg1_tRNA + 2 argX_tRNA + 10 asn1_tRNA + 14 asp1_tRNA + 5 cysT_tRNA + fmet_tRNA + 4 gln1_tRNA + 3 gln2_tRNA + 25 glu1_tRNA + 27 gly1_tRNA + 6 glyT_tRNA + 6 glyU_tRNA + 638 H+ + 6 hisR_tRNA + 13 ile1_tRNA + 13 leu1_tRNA + 4 leu2_tRNA + 5 leuU_tRNA + 2 leuW_tRNA + 7 leuZ_tRNA + 9 lys1_tRNA + 12 met1_tRNA + 1600 mg2 + 7 phe1_tRNA + 638 Phosphate + 4 pro1_tRNA + pro2_tRNA + 2 proL_tRNA + 3 proM_tRNA + rib_70_elo2_b0828_1_cplx + 2 ser1_tRNA + 3 ser2_tRNA + ser3_tRNA + 10 serV_tRNA + 11 thr1_tRNA + 6 thr3_tRNA + 2 thrU_tRNA + trpT_tRNA + 8 tyr1_tRNA + 13 val1_tRNA + 6 val2_tRNA + 6 val3_tRNA | several | - | - | -
tl_elo_b0828_9_rib1 | 2880 EF-G.GTP + 288 EF-Tu.GTP.ala1-tRNA + 135 EF-Tu.GTP.ala2-tRNA + 117 EF-Tu.GTP.arg1-tRNA + 18 EF-Tu.GTP.argX-tRNA + 90 EF-Tu.GTP.asn1-tRNA + 126 EF-Tu.GTP.asp1-tRNA + 45 EF-Tu.GTP.cysT-tRNA + 45 EF-Tu.GTP.gln1-tRNA + 27 EF-Tu.GTP.gln2-tRNA + 225 EF-Tu.GTP.glu1-tRNA + 243 EF-Tu.GTP.gly1-tRNA + 54 EF-Tu.GTP.glyT-tRNA + 54 EF-Tu.GTP.glyU-tRNA + 54 EF-Tu.GTP.hisR-tRNA + 117 EF-Tu.GTP.ile1-tRNA + 117 EF-Tu.GTP.leu1-tRNA + 36 EF-Tu.GTP.leu2-tRNA + 45 EF-Tu.GTP.leuU-tRNA + 18 EF-Tu.GTP.leuW-tRNA + 63 EF-Tu.GTP.leuZ-tRNA + 81 EF-Tu.GTP.lys1-tRNA + 108 EF-Tu.GTP.met1-tRNA + 63 EF-Tu.GTP.phe1-tRNA + 36 EF-Tu.GTP.pro1-tRNA + 9 EF-Tu.GTP.pro2-tRNA + 18 EF-Tu.GTP.proL-tRNA + 27 EF-Tu.GTP.proM-tRNA + 18 EF-Tu.GTP.ser1-tRNA + 27 EF-Tu.GTP.ser2-tRNA + 9 EF-Tu.GTP.ser3-tRNA + 90 EF-Tu.GTP.serV-tRNA + 99 EF-Tu.GTP.thr1-tRNA + 54 EF-Tu.GTP.thr3-tRNA + 18 EF-Tu.GTP.thrU-tRNA + 9 EF-Tu.GTP.trpT-tRNA + 72 EF-Tu.GTP.tyr1-tRNA + 117 EF-Tu.GTP.val1-tRNA + 54 EF-Tu.GTP.val2-tRNA + 54 EF-Tu.GTP.val3-tRNA + 14400 mg2 + rib_ini_b0828_9 → rib_70_elo1_b0828_9_cplx | several | - | - | -
tl_elo_b0828_9_rib2 | 2871 H2O + rib_70_elo1_b0828_9_cplx → 2871 EF-G.GDP + 2871 EF-Tu.GDP + 288 ala1_tRNA + 135 ala2_tRNA + 117 arg1_tRNA + 18 argX_tRNA + 90 asn1_tRNA + 126 asp1_tRNA + 45 cysT_tRNA + 9 fmet_tRNA + 36 gln1_tRNA + 27 gln2_tRNA + 225 glu1_tRNA + 243 gly1_tRNA + 54 glyT_tRNA + 54 glyU_tRNA + 5742 H+ + 54 hisR_tRNA + 117 ile1_tRNA + 117 leu1_tRNA + 36 leu2_tRNA + 45 leuU_tRNA + 18 leuW_tRNA + 63 leuZ_tRNA + 81 lys1_tRNA + 108 met1_tRNA + 14400 mg2 + 63 phe1_tRNA + 5742 Phosphate + 36 pro1_tRNA + 9 pro2_tRNA + 18 proL_tRNA + 27 proM_tRNA + rib_70_elo2_b0828_9_cplx + 18 ser1_tRNA + 27 ser2_tRNA + 9 ser3_tRNA + 90 serV_tRNA + 99 thr1_tRNA + 54 thr3_tRNA + 18 thrU_tRNA + 9 trpT_tRNA + 72 tyr1_tRNA + 117 val1_tRNA + 54 val2_tRNA + 54 val3_tRNA | several | - | - | -
tl_elo_b0829_18_rib1 | 10998 EF-G.GTP + 864 EF-Tu.GTP.ala1-tRNA + 198 EF-Tu.GTP.ala2-tRNA + 774 EF-Tu.GTP.arg1-tRNA + 18 EF-Tu.GTP.argU-tRNA + 144 EF-Tu.GTP.argX-tRNA + 234 EF-Tu.GTP.asn1-tRNA + 432 EF-Tu.GTP.asp1-tRNA + 72 EF-Tu.GTP.cysT-tRNA + 540 EF-Tu.GTP.gln1-tRNA + 234 EF-Tu.GTP.gln2-tRNA + 738 EF-Tu.GTP.glu1-tRNA + 594 EF-Tu.GTP.gly1-tRNA + 126 EF-Tu.GTP.glyU-tRNA + 288 EF-Tu.GTP.hisR-tRNA + 684 EF-Tu.GTP.ile1-tRNA + 54 EF-Tu.GTP.ile2-tRNA + 504 EF-Tu.GTP.leu1-tRNA + 324 EF-Tu.GTP.leu2-tRNA + 234 EF-Tu.GTP.leuU-tRNA + 18 EF-Tu.GTP.leuW-tRNA + 162 EF-Tu.GTP.leuZ-tRNA + 270 EF-Tu.GTP.lys1-tRNA + 360 EF-Tu.GTP.met1-tRNA + 306 EF-Tu.GTP.phe1-tRNA + 252 EF-Tu.GTP.pro1-tRNA + 144 EF-Tu.GTP.pro2-tRNA + 90 EF-Tu.GTP.proL-tRNA + 126 EF-Tu.GTP.proM-tRNA + 108 EF-Tu.GTP.ser1-tRNA + 72 EF-Tu.GTP.ser2-tRNA + 180 EF-Tu.GTP.ser3-tRNA + 108 EF-Tu.GTP.serT-tRNA + 162 EF-Tu.GTP.serV-tRNA + 162 EF-Tu.GTP.thr1-tRNA + 90 EF-Tu.GTP.thr2-tRNA + 108 EF-Tu.GTP.thr3-tRNA + 18 EF-Tu.GTP.thrU-tRNA + 54 EF-Tu.GTP.trpT-tRNA + 198 EF-Tu.GTP.tyr1-tRNA + 522 EF-Tu.GTP.val1-tRNA + 216 EF-Tu.GTP.val2-tRNA + 216 EF-Tu.GTP.val3-tRNA + 54990 mg2 + rib_ini_b0829_18 → rib_70_elo1_b0829_18_cplx | several | - | - | -
tl_elo_b0829_18_rib2 | 10980 H2O + rib_70_elo1_b0829_18_cplx → 10980 EF-G.GDP + 10980 EF-Tu.GDP + 864 ala1_tRNA + 198 ala2_tRNA + 774 arg1_tRNA + 144 argX_tRNA + 234 asn1_tRNA + 432 asp1_tRNA + 72 cysT_tRNA + 18 fmet_tRNA + 540 gln1_tRNA + 234 gln2_tRNA + 738 glu1_tRNA + 594 gly1_tRNA + 126 glyU_tRNA + 21960 H+ + 288 hisR_tRNA + 684 ile1_tRNA + 54 ile2_tRNA + 504 leu1_tRNA + 324 leu2_tRNA + 234 leuU_tRNA + 18 leuW_tRNA + 162 leuZ_tRNA + 270 lys1_tRNA + 360 met1_tRNA + 54990 mg2 + 306 phe1_tRNA + 21960 Phosphate + 252 pro1_tRNA + 144 pro2_tRNA + 90 proL_tRNA + 126 proM_tRNA + rib_70_elo2_b0829_18_cplx + 108 ser1_tRNA + 72 ser2_tRNA + 180 ser3_tRNA + 108 serT_tRNA + 162 serV_tRNA + 162 thr1_tRNA + 90 thr2_tRNA + 108 thr3_tRNA + 18 thrU_tRNA + 54 trpT_tRNA + 198 tyr1_tRNA + 522 val1_tRNA + 216 val2_tRNA + 216 val3_tRNA | several | - | - | -
tl_elo_b0829_1_rib1 | 611 EF-G.GTP + 48 EF-Tu.GTP.ala1-tRNA + 11 EF-Tu.GTP.ala2-tRNA + 43 EF-Tu.GTP.arg1-tRNA + EF-Tu.GTP.argU-tRNA + 8 EF-Tu.GTP.argX-tRNA + 13 EF-Tu.GTP.asn1-tRNA + 24 EF-Tu.GTP.asp1-tRNA + 4 EF-Tu.GTP.cysT-tRNA + 30 EF-Tu.GTP.gln1-tRNA + 13 EF-Tu.GTP.gln2-tRNA + 41 EF-Tu.GTP.glu1-tRNA + 33 EF-Tu.GTP.gly1-tRNA + 7 EF-Tu.GTP.glyU-tRNA + 16 EF-Tu.GTP.hisR-tRNA + 38 EF-Tu.GTP.ile1-tRNA + 3 EF-Tu.GTP.ile2-tRNA + 28 EF-Tu.GTP.leu1-tRNA + 18 EF-Tu.GTP.leu2-tRNA + 13 EF-Tu.GTP.leuU-tRNA + EF-Tu.GTP.leuW-tRNA + 9 EF-Tu.GTP.leuZ-tRNA + 15 EF-Tu.GTP.lys1-tRNA + 20 EF-Tu.GTP.met1-tRNA + 17 EF-Tu.GTP.phe1-tRNA + 14 EF-Tu.GTP.pro1-tRNA + 8 EF-Tu.GTP.pro2-tRNA + 5 EF-Tu.GTP.proL-tRNA + 7 EF-Tu.GTP.proM-tRNA + 6 EF-Tu.GTP.ser1-tRNA + 4 EF-Tu.GTP.ser2-tRNA + 10 EF-Tu.GTP.ser3-tRNA + 6 EF-Tu.GTP.serT-tRNA + 9 EF-Tu.GTP.serV-tRNA + 9 EF-Tu.GTP.thr1-tRNA + 5 EF-Tu.GTP.thr2-tRNA + 6 EF-Tu.GTP.thr3-tRNA + EF-Tu.GTP.thrU-tRNA + 3 EF-Tu.GTP.trpT-tRNA + 11 EF-Tu.GTP.tyr1-tRNA + 29 EF-Tu.GTP.val1-tRNA + 12 EF-Tu.GTP.val2-tRNA + 12 EF-Tu.GTP.val3-tRNA + 3055 mg2 + rib_ini_b0829_1 → rib_70_elo1_b0829_1_cplx | several | - | - | -
tl_elo_b0829_1_rib2 | 610 H2O + rib_70_elo1_b0829_1_cplx → 610 EF-G.GDP + 610 EF-Tu.GDP + 48 ala1_tRNA + 11 ala2_tRNA + 43 arg1_tRNA + 8 argX_tRNA + 13 asn1_tRNA + 24 asp1_tRNA + 4 cysT_tRNA + fmet_tRNA + 30 gln1_tRNA + 13 gln2_tRNA + 41 glu1_tRNA + 33 gly1_tRNA + 7 glyU_tRNA + 1220 H+ + 16 hisR_tRNA + 38 ile1_tRNA + 3 ile2_tRNA + 28 leu1_tRNA + 18 leu2_tRNA + 13 leuU_tRNA + leuW_tRNA + 9 leuZ_tRNA + 15 lys1_tRNA + 20 met1_tRNA + 3055 mg2 + 17 phe1_tRNA + 1220 Phosphate + 14 pro1_tRNA + 8 pro2_tRNA + 5 proL_tRNA + 7 proM_tRNA + rib_70_elo2_b0829_1_cplx + 6 ser1_tRNA + 4 ser2_tRNA + 10 ser3_tRNA + 6 serT_tRNA + 9 serV_tRNA + 9 thr1_tRNA + 5 thr2_tRNA + 6 thr3_tRNA + thrU_tRNA + 3 trpT_tRNA + 11 tyr1_tRNA + 29 val1_tRNA + 12 val2_tRNA + 12 val3_tRNA | several | - | - | -
tl_elo_b0829_36_rib1 | 21996 EF-G.GTP + 1728 EF-Tu.GTP.ala1-tRNA + 396 EF-Tu.GTP.ala2-tRNA + 1548 EF-Tu.GTP.arg1-tRNA + 36 EF-Tu.GTP.argU-tRNA + 288 EF-Tu.GTP.argX-tRNA + 468 EF-Tu.GTP.asn1-tRNA + 864 EF-Tu.GTP.asp1-tRNA + 144 EF-Tu.GTP.cysT-tRNA + 1080 EF-Tu.GTP.gln1-tRNA + 468 EF-Tu.GTP.gln2-tRNA + 1476 EF-Tu.GTP.glu1-tRNA + 1188 EF-Tu.GTP.gly1-tRNA + 252 EF-Tu.GTP.glyU-tRNA + 576 EF-Tu.GTP.hisR-tRNA + 1368 EF-Tu.GTP.ile1-tRNA + 108 EF-Tu.GTP.ile2-tRNA + 1008 EF-Tu.GTP.leu1-tRNA + 648 EF-Tu.GTP.leu2-tRNA + 468 EF-Tu.GTP.leuU-tRNA + 36 EF-Tu.GTP.leuW-tRNA + 324 EF-Tu.GTP.leuZ-tRNA + 540 EF-Tu.GTP.lys1-tRNA + 720 EF-Tu.GTP.met1-tRNA + 612 EF-Tu.GTP.phe1-tRNA + 504 EF-Tu.GTP.pro1-tRNA + 288 EF-Tu.GTP.pro2-tRNA + 180 EF-Tu.GTP.proL-tRNA + 252 EF-Tu.GTP.proM-tRNA + 216 EF-Tu.GTP.ser1-tRNA + 144 EF-Tu.GTP.ser2-tRNA + 360 EF-Tu.GTP.ser3-tRNA + 216 EF-Tu.GTP.serT-tRNA + 324 EF-Tu.GTP.serV-tRNA + 324 EF-Tu.GTP.thr1-tRNA + 180 EF-Tu.GTP.thr2-tRNA + 216 EF-Tu.GTP.thr3-tRNA + 36 EF-Tu.GTP.thrU-tRNA + 108 EF-Tu.GTP.trpT-tRNA + 396 EF-Tu.GTP.tyr1-tRNA + 1044 EF-Tu.GTP.val1-tRNA + 432 EF-Tu.GTP.val2-tRNA + 432 EF-Tu.GTP.val3-tRNA + 109980 mg2 + rib_ini_b0829_36 → rib_70_elo1_b0829_36_cplx | several | - | - | -
tl_elo_b0829_36_rib2 | 21960 H2O + rib_70_elo1_b0829_36_cplx → 21960 EF-G.GDP + 21960 EF-Tu.GDP + 1728 ala1_tRNA + 396 ala2_tRNA + 1548 arg1_tRNA + 288 argX_tRNA + 468 asn1_tRNA + 864 asp1_tRNA + 144 cysT_tRNA + 36 fmet_tRNA + 1080 gln1_tRNA + 468 gln2_tRNA + 1476 glu1_tRNA + 1188 gly1_tRNA + 252 glyU_tRNA + 43920 H+ + 576 hisR_tRNA + 1368 ile1_tRNA + 108 ile2_tRNA + 1008 leu1_tRNA + 648 leu2_tRNA + 468 leuU_tRNA + 36 leuW_tRNA + 324 leuZ_tRNA + 540 lys1_tRNA + 720 met1_tRNA + 109980 mg2 + 612 phe1_tRNA + 43920 Phosphate + 504 pro1_tRNA + 288 pro2_tRNA + 180 proL_tRNA + 252 proM_tRNA + rib_70_elo2_b0829_36_cplx + 216 ser1_tRNA + 144 ser2_tRNA + 360 ser3_tRNA + 216 serT_tRNA + 324 serV_tRNA + 324 thr1_tRNA + 180 thr2_tRNA + 216 thr3_tRNA + 36 thrU_tRNA + 108 trpT_tRNA + 396 tyr1_tRNA + 1044 val1_tRNA + 432 val2_tRNA + 432 val3_tRNA | several | - | - | -
tl_elo_b0830_15_rib1 | 7665 EF-G.GTP + 795 EF-Tu.GTP.ala1-tRNA + 195 EF-Tu.GTP.ala2-tRNA + 135 EF-Tu.GTP.arg1-tRNA + 15 EF-Tu.GTP.argU-tRNA + 60 EF-Tu.GTP.argX-tRNA + 375 EF-Tu.GTP.asn1-tRNA + 405 EF-Tu.GTP.asp1-tRNA + 15 EF-Tu.GTP.cysT-tRNA + 300 EF-Tu.GTP.gln1-tRNA + 105 EF-Tu.GTP.gln2-tRNA + 330 EF-Tu.GTP.glu1-tRNA + 270 EF-Tu.GTP.gly1-tRNA + 90 EF-Tu.GTP.glyT-tRNA + 60 EF-Tu.GTP.glyU-tRNA + 90 EF-Tu.GTP.hisR-tRNA + 315 EF-Tu.GTP.ile1-tRNA + 15 EF-Tu.GTP.ile2-tRNA + 375 EF-Tu.GTP.leu1-tRNA + 75 EF-Tu.GTP.leu2-tRNA + 60 EF-Tu.GTP.leuU-tRNA + 15 EF-Tu.GTP.leuW-tRNA + 75 EF-Tu.GTP.leuZ-tRNA + 555 EF-Tu.GTP.lys1-tRNA + 150 EF-Tu.GTP.met1-tRNA + 375 EF-Tu.GTP.phe1-tRNA + 300 EF-Tu.GTP.pro1-tRNA + 30 EF-Tu.GTP.pro2-tRNA + 45 EF-Tu.GTP.proL-tRNA + 90 EF-Tu.GTP.proM-tRNA + 15 EF-Tu.GTP.ser1-tRNA + 30 EF-Tu.GTP.ser2-tRNA + 120 EF-Tu.GTP.ser3-tRNA + 75 EF-Tu.GTP.serT-tRNA + 210 EF-Tu.GTP.serV-tRNA + 300 EF-Tu.GTP.thr1-tRNA + 75 EF-Tu.GTP.thr2-tRNA + 120 EF-Tu.GTP.thr3-tRNA + 45 EF-Tu.GTP.thrU-tRNA + 165 EF-Tu.GTP.trpT-tRNA + 315 EF-Tu.GTP.tyr1-tRNA + 405 EF-Tu.GTP.val1-tRNA + 30 EF-Tu.GTP.val2-tRNA + 45 EF-Tu.GTP.val3-tRNA + 38325 mg2 + rib_ini_b0830_15 → rib_70_elo1_b0830_15_cplx | several | - | - | -
tl_elo_b0830_15_rib2 | 7650 H2O + rib_70_elo1_b0830_15_cplx → 7650 EF-G.GDP + 7650 EF-Tu.GDP + 795 ala1_tRNA + 195 ala2_tRNA + 135 arg1_tRNA + 15 argU_tRNA + 60 argX_tRNA + 375 asn1_tRNA + 405 asp1_tRNA + 15 cysT_tRNA + 15 fmet_tRNA + 300 gln1_tRNA + 90 gln2_tRNA + 330 glu1_tRNA + 270 gly1_tRNA + 90 glyT_tRNA + 60 glyU_tRNA + 15300 H+ + 90 hisR_tRNA + 315 ile1_tRNA + 15 ile2_tRNA + 375 leu1_tRNA + 75 leu2_tRNA + 60 leuU_tRNA + 15 leuW_tRNA + 75 leuZ_tRNA + 555 lys1_tRNA + 150 met1_tRNA + 38325 mg2 + 375 phe1_tRNA + 15300 Phosphate + 300 pro1_tRNA + 30 pro2_tRNA + 45 proL_tRNA + 90 proM_tRNA + rib_70_elo2_b0830_15_cplx + 15 ser1_tRNA + 30 ser2_tRNA + 120 ser3_tRNA + 75 serT_tRNA + 210 serV_tRNA + 300 thr1_tRNA + 75 thr2_tRNA + 120 thr3_tRNA + 45 thrU_tRNA + 165 trpT_tRNA + 315 tyr1_tRNA + 405 val1_tRNA + 30 val2_tRNA + 45 val3_tRNA | several | - | - | -
tl_elo_b0830_1_rib1 | 511 EF-G.GTP + 53 EF-Tu.GTP.ala1-tRNA + 13 EF-Tu.GTP.ala2-tRNA + 9 EF-Tu.GTP.arg1-tRNA + EF-Tu.GTP.argU-tRNA + 4 EF-Tu.GTP.argX-tRNA + 25 EF-Tu.GTP.asn1-tRNA + 27 EF-Tu.GTP.asp1-tRNA + EF-Tu.GTP.cysT-tRNA + 20 EF-Tu.GTP.gln1-tRNA + 7 EF-Tu.GTP.gln2-tRNA + 22 EF-Tu.GTP.glu1-tRNA + 18 EF-Tu.GTP.gly1-tRNA + 6 EF-Tu.GTP.glyT-tRNA + 4 EF-Tu.GTP.glyU-tRNA + 6 EF-Tu.GTP.hisR-tRNA + 21 EF-Tu.GTP.ile1-tRNA + EF-Tu.GTP.ile2-tRNA + 25 EF-Tu.GTP.leu1-tRNA + 5 EF-Tu.GTP.leu2-tRNA + 4 EF-Tu.GTP.leuU-tRNA + EF-Tu.GTP.leuW-tRNA + 5 EF-Tu.GTP.leuZ-tRNA + 37 EF-Tu.GTP.lys1-tRNA + 10 EF-Tu.GTP.met1-tRNA + 25 EF-Tu.GTP.phe1-tRNA + 20 EF-Tu.GTP.pro1-tRNA + 2 EF-Tu.GTP.pro2-tRNA + 3 EF-Tu.GTP.proL-tRNA + 6 EF-Tu.GTP.proM-tRNA + EF-Tu.GTP.ser1-tRNA + 2 EF-Tu.GTP.ser2-tRNA + 8 EF-Tu.GTP.ser3-tRNA + 5 EF-Tu.GTP.serT-tRNA + 14 EF-Tu.GTP.serV-tRNA + 20 EF-Tu.GTP.thr1-tRNA + 5 EF-Tu.GTP.thr2-tRNA + 8 EF-Tu.GTP.thr3-tRNA + 3 EF-Tu.GTP.thrU-tRNA + 11 EF-Tu.GTP.trpT-tRNA + 21 EF-Tu.GTP.tyr1-tRNA + 27 EF-Tu.GTP.val1-tRNA + 2 EF-Tu.GTP.val2-tRNA + 3 EF-Tu.GTP.val3-tRNA + 2555 mg2 + rib_ini_b0830_1 → rib_70_elo1_b0830_1_cplx | several | - | - | -
tl_elo_b0830_1_rib2 | 510 H2O + rib_70_elo1_b0830_1_cplx → 510 EF-G.GDP + 510 EF-Tu.GDP + 53 ala1_tRNA + 13 ala2_tRNA + 9 arg1_tRNA + argU_tRNA + 4 argX_tRNA + 25 asn1_tRNA + 27 asp1_tRNA + cysT_tRNA + fmet_tRNA + 20 gln1_tRNA + 6 gln2_tRNA + 22 glu1_tRNA + 18 gly1_tRNA + 6 glyT_tRNA + 4 glyU_tRNA + 1020 H+ + 6 hisR_tRNA + 21 ile1_tRNA + ile2_tRNA + 25 leu1_tRNA + 5 leu2_tRNA + 4 leuU_tRNA + leuW_tRNA + 5 leuZ_tRNA + 37 lys1_tRNA + 10 met1_tRNA + 2555 mg2 + 25 phe1_tRNA + 1020 Phosphate + 20 pro1_tRNA + 2 pro2_tRNA + 3 proL_tRNA + 6 proM_tRNA + rib_70_elo2_b0830_1_cplx + ser1_tRNA + 2 ser2_tRNA + 8 ser3_tRNA + 5 serT_tRNA + 14 serV_tRNA + 20 thr1_tRNA + 5 thr2_tRNA + 8 thr3_tRNA + 3 thrU_tRNA + 11 trpT_tRNA + 21 tyr1_tRNA + 27 val1_tRNA + 2 val2_tRNA + 3 val3_tRNA | several | - | - | -
tl_elo_b0830_30_rib1 | 15330 EF-G.GTP + 1590 EF-Tu.GTP.ala1-tRNA + 390 EF-Tu.GTP.ala2-tRNA + 270 EF-Tu.GTP.arg1-tRNA + 30 EF-Tu.GTP.argU-tRNA + 120 EF-Tu.GTP.argX-tRNA + 750 EF-Tu.GTP.asn1-tRNA + 810 EF-Tu.GTP.asp1-tRNA + 30 EF-Tu.GTP.cysT-tRNA + 600 EF-Tu.GTP.gln1-tRNA + 210 EF-Tu.GTP.gln2-tRNA + 660 EF-Tu.GTP.glu1-tRNA + 540 EF-Tu.GTP.gly1-tRNA + 180 EF-Tu.GTP.glyT-tRNA + 120 EF-Tu.GTP.glyU-tRNA + 180 EF-Tu.GTP.hisR-tRNA + 630 EF-Tu.GTP.ile1-tRNA + 30 EF-Tu.GTP.ile2-tRNA + 750 EF-Tu.GTP.leu1-tRNA + 150 EF-Tu.GTP.leu2-tRNA + 120 EF-Tu.GTP.leuU-tRNA + 30 EF-Tu.GTP.leuW-tRNA + 150 EF-Tu.GTP.leuZ-tRNA + 1110 EF-Tu.GTP.lys1-tRNA + 300 EF-Tu.GTP.met1-tRNA + 750 EF-Tu.GTP.phe1-tRNA + 600 EF-Tu.GTP.pro1-tRNA + 60 EF-Tu.GTP.pro2-tRNA + 90 EF-Tu.GTP.proL-tRNA + 180 EF-Tu.GTP.proM-tRNA + 30 EF-Tu.GTP.ser1-tRNA + 60 EF-Tu.GTP.ser2-tRNA + 240 EF-Tu.GTP.ser3-tRNA + 150 EF-Tu.GTP.serT-tRNA + 420 EF-Tu.GTP.serV-tRNA + 600 EF-Tu.GTP.thr1-tRNA + 150 EF-Tu.GTP.thr2-tRNA + 240 EF-Tu.GTP.thr3-tRNA + 90 EF-Tu.GTP.thrU-tRNA + 330 EF-Tu.GTP.trpT-tRNA + 630 EF-Tu.GTP.tyr1-tRNA + 810 EF-Tu.GTP.val1-tRNA + 60 EF-Tu.GTP.val2-tRNA + 90 EF-Tu.GTP.val3-tRNA + 76650 mg2 + rib_ini_b0830_30 → rib_70_elo1_b0830_30_cplx | several | - | - | -